Drug metabolism - cytochrome P450 in Brevibacterium ravenspurgense
Subsystem of 479117.4 (emmamglass/ProbioticsAndWomensHealth), a genome-scale metabolic model of Brevibacterium ravenspurgense. It holds 5 reactions and 6 genes.
The model file names no subsystems; reactions are grouped by the subsystem or pathway that their identifiers have in BiGG, VMH, KEGG or MetaCyc, so a group may be only a fragment of its pathway.
Gene identifiers with a prefix, such as shz:shn_28980, appear to be sequence matches in KEGG and can belong to other species.

1. 4-Glutathionyl Cyclophosphamide Hydrolase (rxn11808_c), EC 2.5.1.18
   Aldophosphamide + GSH ⇌ 4-Glutathionyl cyclophosphamide + H2O  (cytosol)
   Genes: shz:shn_28980

2. 2-phenyl-1,3-propanediol monocarbamate:NAD+ oxidoreductase (rxn11834_c), EC 1.1.1.1
   2-Phenyl-1,3-propanediol monocarbamate + NAD ⇌ 3-Carbamoyl-2-phenylpropionaldehyde + NADH + H+  (cytosol)
   Genes: mick:B1A86_00010600 or rpa:RPA2018 or bmd:BMD_3612 or rer:RER_26460

3. 4-hydroxy-5-phenyltetrahydro-1,3-oxazin-2-one:NAD+ oxidoreductase (rxn11838_c), EC 1.1.1.1
   4-Hydroxy-5-phenyltetrahydro-1,3-oxazin-2-one + NAD → 5-Phenyl-1,3-oxazinane-2,4-dione + NADH + H+  (cytosol)
   Genes: mick:B1A86_00010600 or rpa:RPA2018 or bmd:BMD_3612 or rer:RER_26460

4. alcophosphamide:NAD+ oxidoreductase (rxn11809_c), EC 1.1.1.1
   NADH + H+ + Aldophosphamide ⇌ Alcophosphamide + NAD  (cytosol)
   Genes: mick:B1A86_00010600 or rpa:RPA2018 or bmd:BMD_3612 or rer:RER_26460

5. tamoxifen,NADPH:oxygen oxidoreductase (N-oxide-forming) (rxn11794_c), EC 1.14.13.8
   Tamoxifen + NADPH + O2 ⇌ Tamoxifen N-oxide + H2O + NADP  (cytosol)
   Genes: kit:CFP65_0598

Genes: shz:shn_28980, mick:B1A86_00010600, rpa:RPA2018, bmd:BMD_3612, rer:RER_26460, kit:CFP65_0598